Pathway: Metabolic pathways - Leptothrix cholodnii (part 5 of 9)
KEGG pathway lch01100
Organism: Leptothrix cholodnii (Prokaryotes > Bacteria > Betaproteobacteria > Leptothrix)
Derived from the reference map by orthology, which does not show that the pathway is active here.

## Ubiquinone biosynthesis, prokaryotes, chorismate (+ polyprenyl-PP) => ubiquinol (module M00117, partly present)
9) 3-Demethylubiquinol <=> Ubiquinol. S-Adenosyl-L-methionine + 3-Demethylubiquinol <=> S-Adenosyl-L-homocysteine + Ubiquinol (R12657, EC 2.1.1.64). Catalysed by 2-polyprenyl-6-hydroxyphenyl methylase / 3-demethylubiquinone-9 3-methyltransferase: Lcho_0957.

## Ubiquinone biosynthesis, O2-independent, prokaryotes, chorismate (+ polyprenyl-PP) => ubiquinol (module M00989, partly present)
1) Chorismate <=> 4-Hydroxybenzoate. Reaction R01302. No gene is listed for this step.
2) 4-Hydroxybenzoate + all-trans-Polyprenyl diphosphate <=> 4-Hydroxy-3-polyprenylbenzoate. Reaction R05000 (Lcho_1613), as in step 2 of module M00117.
3) 4-Hydroxy-3-polyprenylbenzoate <=> 2-Polyprenylphenol. Reaction R04985 (Lcho_2925, Lcho_0576), as in step 3 of module M00117.
4) 2-Polyprenylphenol <=> 2-Polyprenyl-6-hydroxyphenol. 2-Polyprenylphenol + Prephenate + Acceptor <=> 2-Polyprenyl-6-hydroxyphenol + Phenylpyruvate + CO2 + Reduced acceptor (R13439, EC 1.97.1.15). Catalysed by 2-(all-trans-polyprenyl)phenol 6-hydroxylase (prephenate) UbiU: Lcho_1470; 2-(all-trans-polyprenyl)phenol 6-hydroxylase (prephenate) UbiV: Lcho_1471.
5) 2-Polyprenyl-6-hydroxyphenol <=> 2-Polyprenyl-6-methoxyphenol. Reaction R08769 (Lcho_0957), as in step 5 of module M00117.
6) 2-Polyprenyl-6-methoxyphenol <=> 2-Methoxy-6-all-trans-polyprenyl-1,4-benzoquinol. 2-Polyprenyl-6-methoxyphenol + Prephenate + Acceptor <=> 2-Methoxy-6-all-trans-polyprenyl-1,4-benzoquinol + Phenylpyruvate + CO2 + Reduced acceptor (R13440, EC 1.97.1.15). Catalysed by 2-(all-trans-polyprenyl)phenol 6-hydroxylase (prephenate) UbiU: Lcho_1470; 2-(all-trans-polyprenyl)phenol 6-hydroxylase (prephenate) UbiV: Lcho_1471.
7) 2-Methoxy-6-all-trans-polyprenyl-1,4-benzoquinol <=> 5-Methoxy-2-methyl-3-(all-trans-polyprenyl)benzene-1,4-diol. Reaction R09737 (Lcho_3512), as in step 7 of module M00117.
8) 5-Methoxy-2-methyl-3-(all-trans-polyprenyl)benzene-1,4-diol <=> 3-Demethylubiquinol. 5-Methoxy-2-methyl-3-(all-trans-polyprenyl)benzene-1,4-diol + Prephenate + Acceptor <=> 3-Demethylubiquinol + Phenylpyruvate + CO2 + Reduced acceptor (R13441, EC 1.97.1.15). Catalysed by 2-(all-trans-polyprenyl)phenol 6-hydroxylase (prephenate) UbiU: Lcho_1470; 2-(all-trans-polyprenyl)phenol 6-hydroxylase (prephenate) UbiV: Lcho_1471.
9) 3-Demethylubiquinol <=> Ubiquinol. Reaction R12657 (Lcho_0957), as in step 9 of module M00117.

## Formaldehyde assimilation, serine pathway (module M00346, partly present)
1) Glycine <=> L-Serine. 5,10-Methylenetetrahydrofolate + Glycine + H2O <=> Tetrahydrofolate + L-Serine (R00945, EC 2.1.2.1). Catalysed by glycine hydroxymethyltransferase: Lcho_2927.
2) L-Serine <=> Hydroxypyruvate. Reaction R00588. No gene is listed for this step.
3) Hydroxypyruvate <=> D-Glycerate. D-Glycerate + NAD+ <=> Hydroxypyruvate + NADH + H+ (R01388, EC 1.1.1.81). Catalysed by glyoxylate/hydroxypyruvate/2-ketogluconate reductase: Lcho_1989; glyoxylate/hydroxypyruvate reductase: Lcho_4179.
4) D-Glycerate <=> 2-Phospho-D-glycerate. D-Glycerate + ATP <=> 2-Phospho-D-glycerate + ADP (R08572, EC 2.7.1.165). Catalysed by glycerate 2-kinase: Lcho_1132, Lcho_3177.
5) 2-Phospho-D-glycerate <=> Phosphoenolpyruvate. Reaction R00658 (Lcho_1174), as in step 9 of module M00001.
6) Phosphoenolpyruvate <=> Oxaloacetate. Reaction R00345 (Lcho_0763), as in step 3 of module M00374.
7) Oxaloacetate <=> (S)-Malate. Reaction R00342 (Lcho_2708), as in step 10 of module M00009.
8) (S)-Malate <=> L-Malyl-CoA. Reaction R01256. No gene is listed for this step.
9) L-Malyl-CoA <=> Glyoxylate. Reaction R00473. No gene is listed for this step.
10) Glyoxylate <=> Glycine. Reaction R00588. No gene is listed for this step.

## De novo pyrimidine biosynthesis, glutamine (+ PRPP) => UMP (module M00051, partly present)
1) L-Glutamine <=> Carbamoyl phosphate. 2 ATP + L-Glutamine + HCO3- + H2O <=> 2 ADP + Orthophosphate + L-Glutamate + Carbamoyl phosphate (R00575, EC 6.3.5.5). Catalysed by carbamoyl-phosphate synthase large subunit: Lcho_2822; carbamoyl-phosphate synthase small subunit: Lcho_2823.
2) Carbamoyl phosphate <=> N-Carbamoyl-L-aspartate. Carbamoyl phosphate + L-Aspartate <=> Orthophosphate + N-Carbamoyl-L-aspartate (R01397, EC 2.1.3.2). Catalysed by aspartate carbamoyltransferase catalytic subunit: Lcho_3959.
3) N-Carbamoyl-L-aspartate <=> (S)-Dihydroorotate. (S)-Dihydroorotate + H2O <=> N-Carbamoyl-L-aspartate (R01993, EC 3.5.2.3). Catalysed by dihydroorotase: Lcho_3958, Lcho_4020.
4) (S)-Dihydroorotate <=> Orotate. (S)-Dihydroorotate + Quinone <=> Orotate + Hydroquinone (R01868, EC 1.3.5.2). Catalysed by dihydroorotate dehydrogenase: Lcho_1055.
5) Orotate + 5-Phospho-alpha-D-ribose 1-diphosphate <=> Orotidine 5'-phosphate. Orotidine 5'-phosphate + Diphosphate <=> Orotate + 5-Phospho-alpha-D-ribose 1-diphosphate (R01870, EC 2.4.2.10). Catalysed by orotate phosphoribosyltransferase: Lcho_4049.
6) Orotidine 5'-phosphate <=> UMP. Orotidine 5'-phosphate <=> UMP + CO2 (R00965, EC 4.1.1.23). Catalysed by orotidine-5'-phosphate decarboxylase: Lcho_4108.

## Leucine degradation, leucine => acetoacetate + acetyl-CoA (module M00036, partly present)
1) L-Leucine <=> 4-Methyl-2-oxopentanoate. L-Leucine + 2-Oxoglutarate <=> 4-Methyl-2-oxopentanoate + L-Glutamate (R01090, EC 2.6.1.42). Catalysed by branched-chain amino acid aminotransferase: Lcho_1301.
2) 4-Methyl-2-oxopentanoate + Enzyme N6-(lipoyl)lysine => [Dihydrolipoyllysine-residue (2-methylpropanoyl)transferase] S-(3-methylbutanoyl)dihydrolipoyllysine. Reaction R07601 then R07602. No gene is listed for this step.
3) [Dihydrolipoyllysine-residue (2-methylpropanoyl)transferase] S-(3-methylbutanoyl)dihydrolipoyllysine <=> 3-Methylbutanoyl-CoA + Enzyme N6-(dihydrolipoyl)lysine. Reaction R04097. No gene is listed for this step.
4) Enzyme N6-(dihydrolipoyl)lysine <=> Enzyme N6-(lipoyl)lysine. Reaction R07618 (Lcho_1648, Lcho_2881), as in step 6 of module M00009.
5) From the product of step 3: 3-Methylbutanoyl-CoA <=> 3-Methylcrotonyl-CoA. 3-Methylbutanoyl-CoA + FAD <=> 3-Methylcrotonyl-CoA + FADH2 (R04095, EC 1.3.8.4, 1.3.8.7). Catalysed by acyl-CoA dehydrogenase: Lcho_1213; isovaleryl-CoA dehydrogenase: Lcho_2119.
6) 3-Methylcrotonyl-CoA <=> 3-Methylglutaconyl-CoA. ATP + 3-Methylcrotonyl-CoA + HCO3- <=> ADP + Orthophosphate + 3-Methylglutaconyl-CoA (R04138, EC 6.4.1.4). Catalysed by 3-methylcrotonyl-CoA carboxylase alpha subunit: Lcho_2116; 3-methylcrotonyl-CoA carboxylase beta subunit: Lcho_2118.
7) 3-Methylglutaconyl-CoA <=> (S)-3-Hydroxy-3-methylglutaryl-CoA. (S)-3-Hydroxy-3-methylglutaryl-CoA <=> 3-Methylglutaconyl-CoA + H2O (R02085, EC 4.2.1.18). Catalysed by methylglutaconyl-CoA hydratase: Lcho_1196, Lcho_2117.
8) (S)-3-Hydroxy-3-methylglutaryl-CoA <=> Acetoacetate. (S)-3-Hydroxy-3-methylglutaryl-CoA <=> Acetyl-CoA + Acetoacetate (R01360, EC 4.1.3.4). Catalysed by hydroxymethylglutaryl-CoA lyase: Lcho_0036, Lcho_0438, Lcho_0445, Lcho_2115.

## Thiamine biosynthesis, prokaryotes, AIR (+ DXP/glycine) => TMP/TPP (module M00895, partly present)
1) Sulfur-carrier protein <=> Adenylyl-[sulfur-carrier protein]. Reaction R07459. No gene is listed for this step.
2) Adenylyl-[sulfur-carrier protein] <=> Thiocarboxy-[sulfur-carrier protein]. Reaction R07461. No gene is listed for this step.
3) New starting compound: Glycine <=> Iminoglycine. Glycine + Oxygen <=> Iminoglycine + Hydrogen peroxide (R07463, EC 1.4.3.19). Catalysed by glycine oxidase: Lcho_2431.
4) 1-Deoxy-D-xylulose 5-phosphate + Iminoglycine + Thiocarboxy-[sulfur-carrier protein] <=> 2-[(2R,5Z)-2-Carboxy-4-methylthiazol-5(2H)-ylidene]ethyl phosphate. 1-Deoxy-D-xylulose 5-phosphate + Iminoglycine + Thiocarboxy-[sulfur-carrier protein] <=> 2-[(2R,5Z)-2-Carboxy-4-methylthiazol-5(2H)-ylidene]ethyl phosphate + Sulfur-carrier protein + 2 H2O (R10247, EC 2.8.1.10). Catalysed by thiazole synthase: Lcho_2433.
5) 2-[(2R,5Z)-2-Carboxy-4-methylthiazol-5(2H)-ylidene]ethyl phosphate <=> 2-(2-Carboxy-4-methylthiazol-5-yl)ethyl phosphate. Reaction R09977. No gene is listed for this step.
6) New starting compound: Aminoimidazole ribotide <=> 4-Amino-2-methyl-5-(phosphooxymethyl)pyrimidine. Aminoimidazole ribotide + S-Adenosyl-L-methionine <=> 4-Amino-2-methyl-5-(phosphooxymethyl)pyrimidine + 5'-Deoxyadenosine + L-Methionine + Formate + CO (R03472, EC 4.1.99.17). Catalysed by phosphomethylpyrimidine synthase: Lcho_2430.
7) 4-Amino-2-methyl-5-(phosphooxymethyl)pyrimidine <=> 4-Amino-5-hydroxymethyl-2-methylpyrimidine diphosphate. Reaction R04509 (Lcho_2204, Lcho_3973, Lcho_2434), as in step 3 of module M00899.
8) 4-Amino-5-hydroxymethyl-2-methylpyrimidine diphosphate + 2-(2-Carboxy-4-methylthiazol-5-yl)ethyl phosphate <=> Thiamin monophosphate. 4-Amino-5-hydroxymethyl-2-methylpyrimidine diphosphate + 2-(2-Carboxy-4-methylthiazol-5-yl)ethyl phosphate <=> Thiamin monophosphate + Diphosphate + CO2 (R10712, EC 2.5.1.3). Catalysed by thiamine-phosphate pyrophosphorylase: Lcho_2205; hydroxymethylpyrimidine kinase / phosphomethylpyrimidine kinase / thiamine-phosphate diphosphorylase: Lcho_2434.
9) Thiamin monophosphate <=> Thiamin diphosphate. ATP + Thiamin monophosphate <=> ADP + Thiamin diphosphate (R00617, EC 2.7.4.16). Catalysed by thiamine-monophosphate kinase: Lcho_3919.

## PreQ1 biosynthesis, GTP => 7-Aminomethyl-7-deazaguanine (module M00988, partly present)
1) GTP <=> Formamidopyrimidine nucleoside triphosphate. Reaction R00428 (Lcho_1830), as in step 1 of module M00126.
2) Formamidopyrimidine nucleoside triphosphate <=> 2,5-Diaminopyrimidine nucleoside triphosphate. Reaction R05046 (Lcho_1830), as in step 2 of module M00126.
3) 2,5-Diaminopyrimidine nucleoside triphosphate <=> 2,5-Diamino-6-(5'-triphosphoryl-3',4'-trihydroxy-2'-oxopentyl)-amino-4-oxopyrimidine. Reaction R05048 (Lcho_1830), as in step 3 of module M00126.
4) 2,5-Diamino-6-(5'-triphosphoryl-3',4'-trihydroxy-2'-oxopentyl)-amino-4-oxopyrimidine <=> 7,8-Dihydroneopterin 3'-triphosphate. Reaction R04639 (Lcho_1830), as in step 4 of module M00126.
5) 7,8-Dihydroneopterin 3'-triphosphate <=> 6-Carboxy-5,6,7,8-tetrahydropterin. Reaction R09959. No gene is listed for this step.
6) 6-Carboxy-5,6,7,8-tetrahydropterin <=> 7-Carboxy-7-carbaguanine. Reaction R10002. No gene is listed for this step.
7) 7-Carboxy-7-carbaguanine <=> 7-Cyano-7-carbaguanine. 2 ATP + Ammonia + 7-Carboxy-7-carbaguanine <=> 2 AMP + 2 Diphosphate + 7-Cyano-7-carbaguanine (R09978, EC 6.3.4.20). Catalysed by 7-cyano-7-deazaguanine synthase: Lcho_4006.
8) 7-Cyano-7-carbaguanine <=> 7-Aminomethyl-7-carbaguanine. 7-Aminomethyl-7-carbaguanine + 2 NADP+ <=> 7-Cyano-7-carbaguanine + 2 NADPH + 2 H+ (R07605, EC 1.7.1.13). Catalysed by 7-cyano-7-deazaguanine reductase: Lcho_2106.

## Pyridoxal phosphate biosynthesis, erythrose-4P => pyridoxal-P (module M00124, partly present)
1) D-Erythrose 4-phosphate <=> 4-Phospho-D-erythronate. Reaction R01825. No gene is listed for this step.
2) 4-Phospho-D-erythronate <=> 2-Oxo-3-hydroxy-4-phosphobutanoate. Reaction R04210. No gene is listed for this step.
3) 2-Oxo-3-hydroxy-4-phosphobutanoate <=> O-Phospho-4-hydroxy-L-threonine. O-Phospho-4-hydroxy-L-threonine + 2-Oxoglutarate <=> 2-Oxo-3-hydroxy-4-phosphobutanoate + L-Glutamate (R05085, EC 2.6.1.52). Catalysed by phosphoserine aminotransferase: Lcho_3014.
4) O-Phospho-4-hydroxy-L-threonine <=> 2-Amino-3-oxo-4-phosphonooxybutyrate. O-Phospho-4-hydroxy-L-threonine + NAD+ <=> 2-Amino-3-oxo-4-phosphonooxybutyrate + NADH + H+ (R05681, EC 1.1.1.262). Catalysed by 4-hydroxythreonine-4-phosphate dehydrogenase: Lcho_1612.
5) 2-Amino-3-oxo-4-phosphonooxybutyrate <=> 3-Amino-2-oxopropyl phosphate. 2-Amino-3-oxo-4-phosphonooxybutyrate <=> 3-Amino-2-oxopropyl phosphate + CO2 (R07406, EC 1.1.1.262). Catalysed by 4-hydroxythreonine-4-phosphate dehydrogenase: Lcho_1612.
6) 3-Amino-2-oxopropyl phosphate <=> Pyridoxine phosphate. 3-Amino-2-oxopropyl phosphate + 1-Deoxy-D-xylulose 5-phosphate <=> Pyridoxine phosphate + Orthophosphate + 2 H2O (R05838, EC 2.6.99.2). Catalysed by pyridoxine 5-phosphate synthase: Lcho_0595.
7) Pyridoxine phosphate <=> Pyridoxal phosphate. Pyridoxine phosphate + Oxygen <=> Hydrogen peroxide + Pyridoxal phosphate (R00278, EC 1.4.3.5). Catalysed by pyridoxamine 5'-phosphate oxidase: Lcho_0262, Lcho_2922.

## Methylcitrate cycle (module M00982, partly present)
1) Oxaloacetate + Propanoyl-CoA <=> 2-Methylcitrate. Reaction R00931. No gene is listed for this step.
2) 2-Methylcitrate <=> 2-Methyl-trans-aconitate. Reaction R11263. No gene is listed for this step.
3) 2-Methyl-trans-aconitate <=> (Z)-But-2-ene-1,2,3-tricarboxylate. Reaction R11264. No gene is listed for this step.
4) (Z)-But-2-ene-1,2,3-tricarboxylate <=> (2S,3R)-3-Hydroxybutane-1,2,3-tricarboxylate. (2S,3R)-3-Hydroxybutane-1,2,3-tricarboxylate <=> (Z)-But-2-ene-1,2,3-tricarboxylate + H2O (R04425, EC 4.2.1.99). Catalysed by aconitate hydratase 2 / 2-methylisocitrate dehydratase: Lcho_2711.
5) (2S,3R)-3-Hydroxybutane-1,2,3-tricarboxylate <=> Succinate. (2S,3R)-3-Hydroxybutane-1,2,3-tricarboxylate <=> Pyruvate + Succinate (R00409, EC 4.1.3.30). Catalysed by isocitrate/methylisocitrate lyase: Lcho_1744.
6) Succinate <=> Fumarate. Reaction R02164 (Lcho_2704, Lcho_2703, Lcho_2706, Lcho_2705), as in step 8 of module M00009.
7) Fumarate <=> (S)-Malate. Reaction R01082 (Lcho_3065), as in step 9 of module M00009.
8) (S)-Malate <=> Oxaloacetate. Reaction R00342 (Lcho_2708), as in step 10 of module M00009.

## Semi-phosphorylative Entner-Doudoroff pathway, gluconate => glycerate-3P (module M00308, partly present)
1) D-Gluconic acid <=> 2-Dehydro-3-deoxy-D-gluconate. Reaction R01538. No gene is listed for this step.
2) 2-Dehydro-3-deoxy-D-gluconate <=> 2-Dehydro-3-deoxy-6-phospho-D-gluconate. ATP + 2-Dehydro-3-deoxy-D-gluconate <=> ADP + 2-Dehydro-3-deoxy-6-phospho-D-gluconate (R01541, EC 2.7.1.45). Catalysed by 2-dehydro-3-deoxygluconokinase: Lcho_2477.
3) 2-Dehydro-3-deoxy-6-phospho-D-gluconate <=> D-Glyceraldehyde 3-phosphate + Pyruvate (R05605, EC 4.1.2.14). Catalysed by 2-dehydro-3-deoxyphosphogluconate aldolase / (4S)-4-hydroxy-2-oxoglutarate aldolase: Lcho_2918.
4) D-Glyceraldehyde 3-phosphate <=> 3-Phospho-D-glyceroyl phosphate. Reaction R01061 (Lcho_0221), as in step 3 of module M00165.
5) 3-Phospho-D-glyceroyl phosphate <=> 3-Phospho-D-glycerate. Reaction R01512 (Lcho_0355), as in step 2 of module M00165.

## Methanofuran biosynthesis (module M00935, partly present)
1) D-Glyceraldehyde 3-phosphate <=> (5-Formylfuran-3-yl)methyl phosphate. (5-Formylfuran-3-yl)methyl phosphate + Orthophosphate + 2 H2O <=> 2 D-Glyceraldehyde 3-phosphate (R10935, EC 4.2.3.153). Catalysed by (5-formylfuran-3-yl)methyl phosphate synthase: Lcho_3141.
2) (5-Formylfuran-3-yl)methyl phosphate <=> [5-(Aminomethyl)furan-3-yl]methyl phosphate. Reaction R11038. No gene is listed for this step.
3) [5-(Aminomethyl)furan-3-yl]methyl phosphate <=> [5-(Aminomethyl)furan-3-yl]methyl diphosphate. [5-(Aminomethyl)furan-3-yl]methyl phosphate + ATP <=> [5-(Aminomethyl)furan-3-yl]methyl diphosphate + ADP (R11039, EC 2.7.4.31). Catalysed by 5-(aminomethyl)-3-furanmethanol phosphate kinase: Lcho_3140.
4) New starting compound: L-Tyrosine <=> Tyramine. Reaction R00736. No gene is listed for this step.
5) Tyramine <=> gamma-Glutamyltyramine. ATP + Tyramine + L-Glutamate <=> ADP + Orthophosphate + gamma-Glutamyltyramine (R10902, EC 6.3.4.24). Catalysed by tyramine---L-glutamate ligase: Lcho_3138.
6) [5-(Aminomethyl)furan-3-yl]methyl diphosphate + gamma-Glutamyltyramine <=> (4-{4-[2-(gamma-L-Glutamylamino)ethyl]phenoxymethyl}furan-2-yl)methanamine. [5-(Aminomethyl)furan-3-yl]methyl diphosphate + gamma-Glutamyltyramine <=> (4-{4-[2-(gamma-L-Glutamylamino)ethyl]phenoxymethyl}furan-2-yl)methanamine + Diphosphate (R11040, EC 2.5.1.131). Catalysed by (4-(4-[2-(gamma-L-glutamylamino)ethyl]phenoxymethyl)furan-2-yl)methanamine synthase: Lcho_3139.

## UDP-ManNAc3NAcA biosynthesis, UDP-GlcNAc => UDP-ManNAc3NAcA (module M01035, partly present)
1) UDP-N-acetyl-alpha-D-glucosamine <=> UDP-N-acetyl-2-amino-2-deoxy-D-glucuronate. Reaction R00421 (Lcho_3069), as in step 1 of module M01036.
2) UDP-N-acetyl-2-amino-2-deoxy-D-glucuronate <=> UDP-2-acetamido-2-deoxy-alpha-D-ribo-hex-3-uluronate. UDP-N-acetyl-2-amino-2-deoxy-D-glucuronate + NAD+ <=> UDP-2-acetamido-2-deoxy-alpha-D-ribo-hex-3-uluronate + NADH + H+ (R10140, EC 1.1.1.335). Catalysed by UDP-N-acetyl-2-amino-2-deoxyglucuronate dehydrogenase: Lcho_0289.
3) UDP-2-acetamido-2-deoxy-alpha-D-ribo-hex-3-uluronate <=> UDP-2-acetamido-3-amino-2,3-dideoxy-alpha-D-glucuronate. UDP-2-acetamido-2-deoxy-alpha-D-ribo-hex-3-uluronate + L-Glutamate <=> UDP-2-acetamido-3-amino-2,3-dideoxy-alpha-D-glucuronate + 2-Oxoglutarate (R10141, EC 2.6.1.98). Catalysed by UDP-2-acetamido-2-deoxy-ribo-hexuluronate aminotransferase: Lcho_0293.
4) UDP-2-acetamido-3-amino-2,3-dideoxy-alpha-D-glucuronate <=> UDP-2,3-diacetamido-2,3-dideoxy-alpha-D-glucuronate. Acetyl-CoA + UDP-2-acetamido-3-amino-2,3-dideoxy-alpha-D-glucuronate <=> CoA + UDP-2,3-diacetamido-2,3-dideoxy-alpha-D-glucuronate (R10100, EC 2.3.1.201). Catalysed by UDP-2-acetamido-3-amino-2,3-dideoxy-glucuronate N-acetyltransferase: Lcho_0290.
5) UDP-2,3-diacetamido-2,3-dideoxy-alpha-D-glucuronate <=> UDP-2,3-diacetamido-2,3-dideoxy-alpha-D-mannuronate. Reaction R09600. No gene is listed for this step.

## GABA (gamma-Aminobutyrate) shunt (module M00027, partly present)
1) L-Glutamate <=> 4-Aminobutanoate. Reaction R00261. No gene is listed for this step.
2) 4-Aminobutanoate <=> Succinate semialdehyde. 4-Aminobutanoate + 2-Oxoglutarate <=> Succinate semialdehyde + L-Glutamate (R01648, EC 2.6.1.19). Catalysed by 4-aminobutyrate aminotransferase / (S)-3-amino-2-methylpropionate transaminase / 5-aminovalerate transaminase: Lcho_2002.
3) Succinate semialdehyde <=> Succinate. Succinate semialdehyde + NAD+ + H2O <=> Succinate + NADH + H+ (R00713, EC 1.2.1.16). Catalysed by succinate-semialdehyde dehydrogenase / glutarate-semialdehyde dehydrogenase: Lcho_0856, Lcho_2003. Alternatively: Succinate semialdehyde + NADP+ + H2O <=> Succinate + NADPH + H+ (R00714, EC 1.2.1.16, 1.2.1.79). Catalysed by succinate-semialdehyde dehydrogenase / glutarate-semialdehyde dehydrogenase: Lcho_0856, Lcho_2003.

## C1-unit interconversion, prokaryotes (module M00140, partly present)
1) Tetrahydrofolate <=> 5,10-Methylenetetrahydrofolate. Reaction R00945 (Lcho_2927), as in step 1 of module M00346.
2) 5,10-Methylenetetrahydrofolate <=> 5,10-Methenyltetrahydrofolate. 5,10-Methylenetetrahydrofolate + NADP+ <=> 5,10-Methenyltetrahydrofolate + NADPH (R01220, EC 1.5.1.5). Catalysed by methylenetetrahydrofolate dehydrogenase (NADP+) / methenyltetrahydrofolate cyclohydrolase: Lcho_0175, Lcho_1643.
3) 5,10-Methenyltetrahydrofolate <=> 10-Formyltetrahydrofolate. 5,10-Methenyltetrahydrofolate + H2O <=> 10-Formyltetrahydrofolate + H+ (R01655, EC 3.5.4.9). Catalysed by methylenetetrahydrofolate dehydrogenase (NADP+) / methenyltetrahydrofolate cyclohydrolase: Lcho_0175, Lcho_1643.
4) 10-Formyltetrahydrofolate <=> Tetrahydrofolate. Reaction R00943. No gene is listed for this step.

## Isoleucine biosynthesis, pyruvate => 2-oxobutanoate (module M00535, partly present)
1) Pyruvate <=> (R)-2-Methylmalate. Reaction R07399. No gene is listed for this step.
2) (R)-2-Methylmalate <=> 2-Methylmaleate. (R)-2-Methylmalate <=> 2-Methylmaleate + H2O (R03896, EC 4.2.1.35). Catalysed by 3-isopropylmalate/(R)-2-methylmalate dehydratase large subunit: Lcho_1675; 3-isopropylmalate/(R)-2-methylmalate dehydratase small subunit: Lcho_1676.
3) 2-Methylmaleate <=> D-erythro-3-Methylmalate. 2-Methylmaleate + H2O <=> D-erythro-3-Methylmalate (R03898, EC 4.2.1.35). Catalysed by 3-isopropylmalate/(R)-2-methylmalate dehydratase large subunit: Lcho_1675; 3-isopropylmalate/(R)-2-methylmalate dehydratase small subunit: Lcho_1676.
4) D-erythro-3-Methylmalate <=> 2-Oxobutanoate. 2-Oxobutanoate + CO2 + NADH + H+ <=> D-erythro-3-Methylmalate + NAD+ (R00994, EC 1.1.1.85). Catalysed by 3-isopropylmalate dehydrogenase: Lcho_1677.

## Dimethylsulfoniopropionate (DMSP) degradation, demethylation pathway, DMSP => methanethiol (module M00990, partly present)
1) S,S-Dimethyl-beta-propiothetin <=> 3-(Methylthio)propanoate. Reaction R10333. No gene is listed for this step.
2) 3-(Methylthio)propanoate <=> 3-(Methylthio)propanoyl-CoA. ATP + 3-(Methylthio)propanoate + CoA <=> AMP + Diphosphate + 3-(Methylthio)propanoyl-CoA (R10820, EC 6.2.1.44). Catalysed by 3-(methylthio)propionyl---CoA ligase: Lcho_1843, Lcho_2076, Lcho_2171, Lcho_3590.
3) 3-(Methylthio)propanoyl-CoA <=> 3-(Methylthio)acryloyl-CoA. 3-(Methylthio)propanoyl-CoA + Acceptor <=> 3-(Methylthio)acryloyl-CoA + Reduced acceptor (R11130, EC 1.3.99.41). Catalysed by 3-(methylsulfanyl)propanoyl-CoA dehydrogenase: Lcho_2538, Lcho_3596, Lcho_4032.
4) 3-(Methylthio)acryloyl-CoA <=> Methanethiol + Acetaldehyde. 3-(Methylthio)acryloyl-CoA + 2 H2O <=> Acetaldehyde + Methanethiol + CoA + CO2 (R10936, EC 4.2.1.155). Catalysed by (methylthio)acryloyl-CoA hydratase: Lcho_0994.

## C10-C20 isoprenoid biosynthesis, bacteria (module M00364, partly present)
1) Dimethylallyl diphosphate + Isopentenyl diphosphate <=> Geranyl diphosphate. Dimethylallyl diphosphate + Isopentenyl diphosphate <=> Diphosphate + Geranyl diphosphate (R01658, EC 2.5.1.1). Catalysed by farnesyl diphosphate synthase: Lcho_3372.
2) Geranyl diphosphate + Isopentenyl diphosphate <=> trans,trans-Farnesyl diphosphate. Geranyl diphosphate + Isopentenyl diphosphate <=> Diphosphate + trans,trans-Farnesyl diphosphate (R02003, EC 2.5.1.10). Catalysed by farnesyl diphosphate synthase: Lcho_3372.
3) trans,trans-Farnesyl diphosphate + Isopentenyl diphosphate <=> Geranylgeranyl diphosphate. Reaction R02061. No gene is listed for this step.

## Methionine degradation (module M00035, partly present)
1) L-Methionine <=> S-Adenosyl-L-methionine. Orthophosphate + Diphosphate + S-Adenosyl-L-methionine <=> ATP + L-Methionine + H2O (R00177, EC 2.5.1.6). Catalysed by S-adenosylmethionine synthetase: Lcho_0126.
2) S-Adenosyl-L-methionine <=> S-Adenosyl-L-homocysteine. Reaction R04858. No gene is listed for this step.
3) S-Adenosyl-L-homocysteine <=> L-Homocysteine. S-Adenosyl-L-homocysteine + H2O <=> Adenosine + L-Homocysteine (R00192, EC 3.13.2.1). Catalysed by adenosylhomocysteinase: Lcho_0119.
4) L-Serine + L-Homocysteine <=> L-Cystathionine. Reaction R01290. No gene is listed for this step.

## GABA biosynthesis, eukaryotes, putrescine => GABA (module M00135, partly present)
1) Putrescine <=> N-Acetylputrescine. Reaction R01156. No gene is listed for this step.
2) N-Acetylputrescine <=> N4-Acetylaminobutanal. N-Acetylputrescine + H2O + Oxygen <=> N4-Acetylaminobutanal + Ammonia + Hydrogen peroxide (R04025, EC 1.4.3.4). Catalysed by monoamine oxidase: Lcho_1418.
3) N4-Acetylaminobutanal <=> 4-Acetamidobutanoate. N4-Acetylaminobutanal + NAD+ + H2O <=> 4-Acetamidobutanoate + NADH + H+ (R05050, EC 1.2.1.3). Catalysed by aldehyde dehydrogenase (NAD+): Lcho_0928.
4) 4-Acetamidobutanoate <=> 4-Aminobutanoate. Reaction R01987. No gene is listed for this step.

## Propanoyl-CoA metabolism, propanoyl-CoA => succinyl-CoA (module M00741, partly present)
1) Propanoyl-CoA <=> (S)-Methylmalonyl-CoA. ATP + Propanoyl-CoA + HCO3- <=> ADP + Orthophosphate + (S)-Methylmalonyl-CoA (R01859, EC 6.4.1.3). Catalysed by propionyl-CoA carboxylase alpha subunit: Lcho_2693; propionyl-CoA carboxylase beta subunit: Lcho_2694.
2) (S)-Methylmalonyl-CoA <=> (R)-Methylmalonyl-CoA. Reaction R02765. No gene is listed for this step.
3) (R)-Methylmalonyl-CoA <=> Succinyl-CoA (R00833, EC 5.4.99.2). Catalysed by methylmalonyl-CoA mutase: Lcho_2697.

## GDP-DDmanHep biosynthesis, sedoheptulose-7P => GDP-DDmanHep (module M01028, partly present)
1) Sedoheptulose 7-phosphate <=> D-glycero-alpha-D-manno-Heptose 7-phosphate (R09769, EC 5.3.1.28). Catalysed by D-sedoheptulose 7-phosphate isomerase: Lcho_1638.
2) D-glycero-alpha-D-manno-Heptose 7-phosphate <=> D-glycero-alpha-D-manno-Heptose 1,7-bisphosphate. Reaction R09770. No gene is listed for this step.
3) D-glycero-alpha-D-manno-Heptose 1,7-bisphosphate <=> D-glycero-alpha-D-manno-Heptose 1-phosphate. D-glycero-alpha-D-manno-Heptose 1,7-bisphosphate + H2O <=> D-glycero-alpha-D-manno-Heptose 1-phosphate + Orthophosphate (R09771, EC 3.1.3.83). Catalysed by D-glycero-D-manno-heptose 1,7-bisphosphate phosphatase: Lcho_0214.
4) D-glycero-alpha-D-manno-Heptose 1-phosphate <=> GDP-D-glycero-alpha-D-manno-heptose. Reaction R09772. No gene is listed for this step.

## Further reactions
* (25R)-3alpha,7alpha,12alpha-Trihydroxy-5beta-cholestan-26-oyl-CoA <=> (25S)-3alpha,7alpha,12alpha-Trihydroxy-5beta-cholestan-26-oyl-CoA (R08734, EC 5.1.99.4). Catalysed by alpha-methylacyl-CoA racemase: Lcho_0748.
* (25R)-3alpha,7alpha-Dihydroxy-5beta-cholestanoyl-CoA <=> (25S)-3alpha,7alpha-Dihydroxy-5beta-cholestanoyl-CoA (R08739, EC 5.1.99.4). Catalysed by alpha-methylacyl-CoA racemase: Lcho_0748.
* 3-Oxopropanoate <=> 3-Hydroxypropanoate. 3-Hydroxypropanoate + NADP+ <=> 3-Oxopropanoate + NADPH + H+ (R09289, EC 1.1.1.-). Catalysed by 3-hydroxypropanoate dehydrogenase: Lcho_1290.
* 3-Hydroxypropionyl-CoA <=> Propenoyl-CoA. 3-Hydroxypropionyl-CoA <=> Propenoyl-CoA + H2O (R03045, EC 4.2.1.17). Catalysed by enoyl-CoA hydratase: Lcho_0266.
* Propenoyl-CoA <=> Propanoyl-CoA. Propanoyl-CoA + NADP+ <=> Propenoyl-CoA + NADPH + H+ (R00919, EC 1.3.1.-). Catalysed by acrylyl-CoA reductase (NADPH): Lcho_1052.
* 3-Methylfumaryl-CoA <=> (3S)-Citramalyl-CoA. 3-Methylfumaryl-CoA + H2O <=> (3S)-Citramalyl-CoA (R09282, EC 4.2.1.153). Catalysed by 3-methylfumaryl-CoA hydratase: Lcho_0819, Lcho_2415.
* 3-Oxo-OPC8-CoA <=> OPC6-CoA. OPC6-CoA + Acetyl-CoA <=> CoA + 3-Oxo-OPC8-CoA (R07891, EC 2.3.1.16). Catalysed by acetyl-CoA acyltransferase: Lcho_4030.
* 3-Oxo-OPC6-CoA <=> OPC4-CoA. OPC4-CoA + Acetyl-CoA <=> CoA + 3-Oxo-OPC6-CoA (R07895, EC 2.3.1.16). Catalysed by acetyl-CoA acyltransferase: Lcho_4030.
* 3-Oxo-OPC4-CoA <=> (+)-7-Isojasmonic acid CoA. (+)-7-Isojasmonic acid CoA + Acetyl-CoA <=> CoA + 3-Oxo-OPC4-CoA (R07899, EC 2.3.1.16). Catalysed by acetyl-CoA acyltransferase: Lcho_4030.
* 2-Oxoglutarate + Acetyl-CoA <=> (R)-2-Hydroxybutane-1,2,4-tricarboxylate. Acetyl-CoA + H2O + 2-Oxoglutarate <=> (R)-2-Hydroxybutane-1,2,4-tricarboxylate + CoA (R00271, EC 2.3.3.14). Catalysed by homocitrate synthase NifV: Lcho_1366.
* Acetoacetyl-CoA <=> (R)-3-Hydroxybutanoyl-CoA. (R)-3-Hydroxybutanoyl-CoA + NADP+ <=> Acetoacetyl-CoA + NADPH + H+ (R01977, EC 1.1.1.36). Catalysed by acetoacetyl-CoA reductase: Lcho_2085.
* (R)-3-Hydroxybutanoyl-CoA <=> Crotonoyl-CoA. (R)-3-Hydroxybutanoyl-CoA <=> Crotonoyl-CoA + H2O (R03027, EC 4.2.1.55). Catalysed by 3-hydroxybutyryl-CoA dehydratase: Lcho_3597.
* 2-Oxoglutarate <=> L-Glutamate. L-Glutamate + NADP+ + H2O <=> 2-Oxoglutarate + Ammonia + NADPH + H+ (R00248, EC 1.4.1.13, 1.4.1.3). Catalysed by glutamate dehydrogenase (NAD(P)+): Lcho_1626; glutamate synthase (NADPH) large chain: Lcho_3396; glutamate synthase (NADPH) small chain: Lcho_3395.
* 5'-Methylthioadenosine <=> 5-Methylthio-D-ribose. 5'-Methylthioadenosine + H2O <=> Adenine + 5-Methylthio-D-ribose (R01401, EC 3.2.2.9). Catalysed by adenosylhomocysteine nucleosidase: Lcho_0422.
* 5'-Methylthioadenosine <=> S-Methyl-5-thio-D-ribose 1-phosphate. 5'-Methylthioadenosine + Orthophosphate <=> Adenine + S-Methyl-5-thio-D-ribose 1-phosphate (R01402, EC 2.4.2.28). Catalysed by purine-nucleoside/S-methyl-5'-thioadenosine phosphorylase / adenosine deaminase: Lcho_2089.
* 4-Methylthio-2-oxobutanoic acid <=> L-Methionine. 4-Methylthio-2-oxobutanoic acid + L-Glutamate <=> L-Methionine + 2-Oxoglutarate (R07396, EC 2.6.1.57). Catalysed by aromatic-amino-acid transaminase: Lcho_0924, Lcho_1051.
* Uroporphyrinogen III <=> Precorrin 2. 2 S-Adenosyl-L-methionine + Uroporphyrinogen III <=> 2 S-Adenosyl-L-homocysteine + Precorrin 2 (R03194, EC 2.1.1.107). Catalysed by uroporphyrin-III C-methyltransferase: Lcho_1441, Lcho_2789; uroporphyrin-III C-methyltransferase: Lcho_0766.
* Sirohydrochlorin <=> Cobalt-sirohydrochlorin. Sirohydrochlorin + Cobalt ion <=> Cobalt-sirohydrochlorin + 2 H+ (R05807, EC 4.99.1.3). Catalysed by sirohydrochlorin cobaltochelatase: Lcho_2598.
* Geranylgeranyl diphosphate <=> Prephytoene diphosphate. 2 Geranylgeranyl diphosphate <=> Diphosphate + Prephytoene diphosphate (R02065, EC 2.5.1.32). Catalysed by 15-cis-phytoene synthase: Lcho_2549.
* Prephytoene diphosphate <=> 15-cis-Phytoene. Prephytoene diphosphate <=> Diphosphate + 15-cis-Phytoene (R04218, EC 2.5.1.32). Catalysed by 15-cis-phytoene synthase: Lcho_2549.
* trans-Anhydromevalonate 5-phosphate <=> Isopentenyl phosphate. trans-Anhydromevalonate 5-phosphate <=> Isopentenyl phosphate + CO2 (R12895, EC 4.1.1.126). Catalysed by flavin prenyltransferase: Lcho_0576.
* 5-Aminopentanoate <=> 5-Oxopentanoate. 5-Aminopentanoate + 2-Oxoglutarate <=> 5-Oxopentanoate + L-Glutamate (R02274, EC 2.6.1.48). Catalysed by 4-aminobutyrate aminotransferase / (S)-3-amino-2-methylpropionate transaminase / 5-aminovalerate transaminase: Lcho_2002.
* 5-Oxopentanoate <=> Glutarate. 5-Oxopentanoate + NAD+ + H2O <=> Glutarate + NADH + H+ (R02401, EC 1.2.1.20). Catalysed by succinate-semialdehyde dehydrogenase / glutarate-semialdehyde dehydrogenase: Lcho_0856, Lcho_2003.
* Glutarate <=> Glutaryl-CoA. Glutarate + Succinyl-CoA <=> Glutaryl-CoA + Succinate (R13035, EC 2.8.3.-). Catalysed by glutaryl-CoA transferase: Lcho_0846, Lcho_2579.
